One subsystem of NM10 (wtscott31/megasphaera-mjr8396c-gem), a genome-scale metabolic model of an organism or community that the file does not name: 5 reactions and 3 genes.

reaction | equation | compartment | EC | gene rule | PMID
D-glucose-6-phosphate aldose-ketose-isomerase | D-glucose-6-phosphate <-> D-fructose-6-phosphate | cytosol | 5.3.1.9 | APHY01000009_1_47 or APHY01000084_1_6 | -
beta-D-Glucose 6-phosphate ketol-isomerase | beta-D-Glucose 6-phosphate <-> D-fructose-6-phosphate | cytosol | 5.3.1.9 | APHY01000009_1_47 or APHY01000084_1_6 | -
sucrose glucohydrolase | H2O + Sucrose -> D-Glucose + D-Fructose | cytosol | 3.2.1.20 | APHY01000001_1_10 | -
alpha-D-Glucose 6-phosphate ketol-isomerase | D-glucose-6-phosphate <-> beta-D-Glucose 6-phosphate | cytosol | 5.3.1.9 | APHY01000009_1_47 or APHY01000084_1_6 | -
alpha-D-Glucose 6-phosphate ketol-isomerase | 6-O-phosphonato-alpha-D-glucopyranose <-> 6-O-phosphonato-beta-D-fructofuranose | cytosol | 5.3.1.9 | APHY01000009_1_47 or APHY01000084_1_6 | -

Genes: APHY01000009_1_47, APHY01000084_1_6, APHY01000001_1_10

Subsystem: sucrose degradation III (sucrose invertase)